Glutamate metabolism in Atopobium parvulum DSM 20469
Subsystem of EMBL GEMs Atopobium parvulum DSM 20469, a genome-scale metabolic model of Atopobium parvulum DSM 20469. It holds 3 reactions and 3 genes.
The model file names no subsystems; reactions are grouped by the subsystem or pathway that their identifiers have in BiGG, VMH, KEGG or MetaCyc, so a group may be only a fragment of its pathway.

- ATP + L-Glutamate + Ammonium → ADP + L-Glutamine + H+ + Phosphate in the cytosol. Glutamine synthetase (EC 6.3.1.2), encoded by APAR_RS02210 [WP_012808517_1] or APAR_RS05660 [WP_012809190_1].
- L-Glutamate + H2O + NAD+ → 2-Oxoglutarate + H+ + NADH + Ammonium in the cytosol. Glutamate dehydrogenase  NAD (EC 1.4.1.4), encoded by gdhA [WP_012808697_1].
- L-Glutamate + H2O + NADP+ ⇌ 2-Oxoglutarate + H+ + NADPH + Ammonium in the cytosol. Glutamate dehydrogenase (NADP) (EC 1.4.1.4), encoded by gdhA [WP_012808697_1].